# Sulfur cycle - Actinomyces sp. Chiba101
KEGG pathway actc01320
Organism: Actinomyces sp. Chiba101 (Prokaryotes > Bacteria > Actinomycetota > Actinomyces)
The steps and any description are KEGG's general ones. This genome's genes are matched to them by orthology.
Class: Pathway map

Sulfur is one of the six most common chemical elements CHNOPS that constitute living organisms. This map shows a biogeochemical cycle of sulfur compounds and how different microorganisms are responsible for chemical transformations under different environments including atmospheric, hydrospheric and lithospheric environments. Details of chemical reactions and responsible enzymes are shown in map00920 for Sulfur metabolism. Here chemical transformations are represented by KEGG modules, including sulfur reduction from elemental sulfur to hydrogen sulfide by sulfur-reducing bacteria and archaea, sulfide oxidation from hydrogen sulfide to elemental sulfur by sulfur-oxidizing phototrophs, sulfur oxidataion from thiosulfate to sulfate by sulfur-oxidizing chemotrophs, dissimilatory sulfate reduction by sulfate-reducing bacteria and archaea, and assimilatory sulfate reduction by both prokaryotes and eukaryotes excluding animals.

Assimilatory sulfate reduction, sulfate => H2S (module M00176, partly present):
1) Sulfate => Adenylyl sulfate. ATP + Sulfate <=> Diphosphate + Adenylyl sulfate (R00529, EC 2.7.7.4). Catalysed by sulfate adenylyltransferase subunit 1: CHIBA101_1744; sulfate adenylyltransferase subunit 2: CHIBA101_1743.
2) Adenylyl sulfate => 3'-Phosphoadenylyl sulfate. Reaction R00509. No gene is listed for this step.
3) 3'-Phosphoadenylyl sulfate => Sulfite. Thioredoxin + 3'-Phosphoadenylyl sulfate <=> Thioredoxin disulfide + Sulfite + Adenosine 3',5'-bisphosphate (R02021, EC 1.8.4.8). Catalysed by phosphoadenosine phosphosulfate reductase: CHIBA101_1742.
4) Sulfite => Hydrogen sulfide. Hydrogen sulfide + 6 Oxidized ferredoxin + 3 H2O <=> Sulfite + 6 Reduced ferredoxin + 6 H+ (R00859, EC 1.8.7.1). Catalysed by sulfite reductase (ferredoxin): CHIBA101_1741.

Further reactions:
Hydrogen sulfide => L-Cysteine. O-Acetyl-L-serine + Hydrogen sulfide <=> L-Cysteine + Acetate (R00897, EC 2.5.1.47). Catalysed by cysteine synthase: CHIBA101_1800.

Other genes on the map:
CHIBA101_1104: DoxX family protein [K16937; EC 1.8.5.2]

Modules complete in this genome:
Cysteine biosynthesis, serine => cysteine (M00021)
